Cobalamin transport and metabolism - Xanthomonas citri subsp. citri Aw12879
KEGG pathway xci04980
Organism: Xanthomonas citri subsp. citri Aw12879 (Prokaryotes > Bacteria > other Gammaproteobacteria > Xanthomonas)
Genes are placed on KEGG's reference pathway by orthology. The organism may not use every step.
Class: Organismal Systems > Digestive system

Interactions and regulation (reference wiring, genes placed by orthology):
Key: -> activation, -| inhibition, => induced expression, =| repressed expression, --- binding, -+- dissociation, ..> indirect effect, -/- lost interaction, ... state change.
XCAW_03710 [MMAB] -> Cob(II)alamin (binding/association)

Genes:
XCAW_03710: Hypothetical Protein [K00798; EC 2.5.1.17]
metH (XCAW_02765): 5-Methylhydrofolate-homocysteine methyltransferase [K00548; EC 2.1.1.13]
metH (XCAW_02766): 5-Methylhydrofolate-homocysteine methyltransferase [K00548; EC 2.1.1.13]
